Glycine and Serine Metabolism in Escherichia coli (genome 562.63090)
Subsystem of BiGGr 562_63090, a genome-scale metabolic model of Escherichia coli (genome 562.63090). It holds 18 reactions and 20 genes.
The model file names no subsystems; reactions are grouped by the subsystem or pathway that their identifiers have in BiGG, VMH, KEGG or MetaCyc, so a group may be only a fragment of its pathway.

1. L-threonine dehydrogenase (THRD), EC 1.1.1.103
   NAD(1-) + L-threonine zwitterion → L-2-amino-3-oxobutanoic acid + hydron + NADH(2-)  (cytosol)
   Genes: GHDALGHK_03451 or GHDALGHK_03477

2. glycine C-acetyltransferase (GLYAT), EC 2.3.1.29, 2.3.1.37
   acetyl-CoA(4-) + glycine ⇌ L-2-amino-3-oxobutanoic acid + coenzyme A(4-)  (cytosol)
   Genes: GHDALGHK_04116

3. (S)-alpha-hydroxyglutarate dehydrogenase (AHGDx), EC 1.1.1.272, 1.1.1.399, 1.1.1.
   (S)-2-hydroxyglutarate(2-) + NAD(1-) ⇌ 2-oxoglutarate(2-) + hydron + NADH(2-)  (cytosol)
   Genes: GHDALGHK_04199

4. (R)-alpha-hydroxyglutarate dehydrogenase (ARHGDx)
   NAD(1-) + (R)-2-hydroxyglutarate(2-) ⇌ 2-oxoglutarate(2-) + hydron + NADH(2-)  (cytosol)
   Genes: GHDALGHK_04199

5. L-serine dehydrogenase (LSERDHr), EC 1.1.1.276
   NADP(3-) + L-serine ⇌ L-3-oxoalanine zwitterion + hydron + NADPH(4-)  (cytosol)
   Genes: GHDALGHK_01048

6. D-serine dehydrogenase (DSERDHr)
   NADP(3-) + D-serine ⇌ L-3-oxoalanine zwitterion + hydron + NADPH(4-)  (cytosol)
   Genes: GHDALGHK_01048

7. glycerate kinase (GLYCK2), EC 2.7.1.165, 2.7.1.31
   ATP(4-) + D-glycerate → 2-phosphonato-D-glycerate(3-) + ADP(3-) + hydron  (cytosol)
   Genes: GHDALGHK_02658

8. phospho-L-serine phosphatase (periplasmic) (PSP_Lpp), EC 3.1.3.3
   water + O-phosphonato-L-serine(2-) → hydrogenphosphate + L-serine  (periplasm)
   Genes: GHDALGHK_02914 or GHDALGHK_02169

9. sarcosine oxidase (SARCOX), EC 1.5.3.1
   water + dioxygen + sarcosine → formaldehyde + glycine + hydrogen peroxide  (cytosol)
   Genes: GHDALGHK_01419

10. glycine hydroxymethyltransferase, reversible (GHMT2r), EC 2.1.2.1
   L-serine + (6S)-5,6,7,8-tetrahydrofolate(2-) ⇌ glycine + water + (6R)-5,10-methylenetetrahydrofolate(2-)  (cytosol)
   Genes: GHDALGHK_00041

11. 4-hydroxy-L-threonine aldolase (4HTHRA)
   4-hydroxy-L-threonine ⇌ (Z)-1,2-ethenediol + glycine  (cytosol)
   Genes: GHDALGHK_01687

12. N-methyltryptophan oxidase (MTRPOX), EC 1.5.3.2
   3-(1H-indol-3-yl)-2-(methylamino)propanoic acid + water + dioxygen → formaldehyde + hydrogen peroxide + L-tryptophan zwitterion  (cytosol)
   Genes: GHDALGHK_01419

13. phosphoglycerate dehydrogenase (PGCD), EC 1.1.1.95
   3-phosphonato-D-glycerate(3-) + NAD(1-) → 3-phosphonatooxypyruvate(3-) + hydron + NADH(2-)  (cytosol)
   Genes: GHDALGHK_04199

14. phosphoserine transaminase (PSERT), EC 2.6.1.52
   3-phosphonatooxypyruvate(3-) + L-glutamate(1-) → 2-oxoglutarate(2-) + O-phosphonato-L-serine(2-)  (cytosol)
   Genes: GHDALGHK_01612

15. phosphoserine phosphatase (L-serine) (PSP_L), EC 3.1.3.3
   water + O-phosphonato-L-serine(2-) → hydrogenphosphate + L-serine  (cytosol)
   Genes: GHDALGHK_02593

16. L-serine deaminase (SERD_L), EC 4.3.1.15, 4.3.1.17, 4.3.1.19
   L-serine → ammonium + pyruvate  (cytosol)
   Genes: GHDALGHK_03977 or GHDALGHK_00827 or GHDALGHK_04300 or GHDALGHK_03316 or GHDALGHK_03971

17. D-serine deaminase (SERD_D), EC 4.3.1.18
   D-serine → ammonium + pyruvate  (cytosol)
   Genes: GHDALGHK_00208

18. S-2-hydroxyglutarate oxidase (SHGO)
   (S)-2-hydroxyglutarate(2-) + dioxygen → 2-oxoglutarate(2-) + hydrogen peroxide  (cytosol)
   Genes: GHDALGHK_04445

Genes: GHDALGHK_03977, GHDALGHK_00827, GHDALGHK_04300, GHDALGHK_03316, GHDALGHK_03971, GHDALGHK_03451, GHDALGHK_03477, GHDALGHK_00041, GHDALGHK_04116, GHDALGHK_02658, GHDALGHK_01612, GHDALGHK_02593, GHDALGHK_04199, GHDALGHK_02914, GHDALGHK_02169, GHDALGHK_01419, GHDALGHK_00208, GHDALGHK_01048, GHDALGHK_04445, GHDALGHK_01687